One subsystem of AGORA2 Enterococcus faecium E2560, a genome-scale metabolic model of Enterococcus faecium E2560, version 2.01: 58 reactions and 34 genes.

- AMP + ATP ⇌ 2 ADP in the cytosol. Adenylate Kinase (EC 2.7.4.3), encoded by 1138933.3.1232_17.peg.
- AMP + GTP ⇌ ADP + GDP in the cytosol. Adentylate Kinase (GTP) (EC 2.7.4.10, 2.7.4.4), encoded by 1138933.3.1232_17.peg.
- ATP → 3,5-cyclic AMP(1-) + Diphosphate in the cytosol. Adenylate Cyclase (EC 4.6.1.1), encoded by OM7_RS18400 or OM7_RS18400.
- ADPribose + Water → AMP + 2 proton + alpha-D-Ribose 5-phosphate in the cytosol. ADPribose Diphosphatase (EC 3.6.1.13), encoded by OM7_RS15025.
- Water + adenosine 3,5-bismonophosphate(4-) → AMP + hydrogenphosphate in the cytosol. 3, 5-Bisphosphate Nucleotidase (EC 3.1.3.7, 3.1.3.97), no gene assigned.
- ATP + Cytidine → ADP + CMP + proton in the cytosol. ATPcytidine 5-Phosphotransferase (EC 2.7.1.213, 2.7.1.48), encoded by OM7_RS13535.
- Cytidine + GTP → CMP + GDP + proton in the cytosol. cytidine kinase (GTP) (EC 2.7.1.213, 2.7.1.48), encoded by OM7_RS13535.
- ATP + CMP ⇌ ADP + CDP in the cytosol. Cytidylate Kinase (CMP) (EC 2.7.4.14, 2.7.4.25), encoded by OM7_RS11960.
- AMP + CTP ⇌ ADP + CDP in the cytosol. adenylate kinase (CTP), encoded by 1138933.3.1232_17.peg.
- ATP + CDP ⇌ ADP + CTP in the cytosol. Nucleoside-Diphosphate Kinase (ATP:CDP) (EC 2.7.4.6), encoded by OM7_RS15490.
- CTP + Reduced thioredoxin → dCTP + Water + Oxidized thioredoxin in the cytosol. ribonucleoside-triphosphate reductase (CTP) (EC 1.17.4.2), encoded by OM7_RS16005.
- AMP + dCTP ⇌ ADP + dCDP in the cytosol. adenylate kinase (dCTP), encoded by 1138933.3.1232_17.peg.
- ATP + dCMP ⇌ ADP + dCDP in the cytosol. Cytidylate Kinase (dCMP) (EC 2.7.4.13, 2.7.4.14, 2.7.4.25), encoded by OM7_RS11960.
- ATP + dCDP ⇌ ADP + dCTP in the cytosol. Nucleoside-Diphosphate Kinase (ATP:dCDP) (EC 2.7.4.6), encoded by OM7_RS15490.
- CDP + Reduced thioredoxin → dCDP + Water + Oxidized thioredoxin in the cytosol. Ribonucleoside-Diphosphate Reductase (CDP) (EC 1.17.4.1), encoded by OM7_RS18220 and OM7_RS15580 and OM7_RS18215.
- ATP + 2-deoxyadenosine → ADP + dAMP(2-) + proton in the cytosol. Deoxyadenosine Kinase (EC 2.7.1.145, 2.7.1.74, 2.7.1.76), encoded by (OM7_RS13795 or OM7_RS15450 or OM7_RS14655) and (OM7_RS14655 or OM7_RS15450 or OM7_RS13795).
- ATP + dAMP(2-) ⇌ ADP + dADP in the cytosol. ATP:AMP Phosphotransferase Ec:2.7.4.11, encoded by OM7_RS13090.
- AMP + dATP ⇌ ADP + dADP in the cytosol. adenylate kinase (dATP), encoded by 1138933.3.1232_17.peg.
- dATP + GMP ⇌ dADP + GDP in the cytosol. guanylate kinase (GMPdATP) (EC 2.7.4.8), encoded by OM7_RS19695 or OM7_RS10400.
- ATP + dADP ⇌ ADP + dATP in the cytosol. Nucleoside-Diphosphate Kinase (ATP:dADP) (EC 2.7.4.6), encoded by OM7_RS15490.
- ATP + Deoxyuridine → ADP + dUMP + proton in the cytosol. Deoxyuridine Kinase (ATP:Deoxyuridine) (EC 2.7.1.145, 2.7.1.21), encoded by OM7_RS17790.
- dUMP + 5,10-Methylenetetrahydrofolate → 7,8-Dihydrofolate + dTMP in the cytosol. Thymidylate Synthase (EC 2.1.1.45), encoded by 1138933.3.1065_20.peg.
- ATP + dTMP → ADP + dTDP in the cytosol. DTMP Kinase (EC 2.7.4.12, 2.7.4.13, 2.7.4.9), encoded by OM7_RS15965.
- AMP + dTTP ⇌ ADP + dTDP in the cytosol. adenylate kinase (dTTP), encoded by 1138933.3.1232_17.peg.
- ATP + dTDP ⇌ ADP + dTTP in the cytosol. Nucleoside-Diphosphate Kinase (ATP:dTDP) (EC 2.7.4.6), encoded by OM7_RS15490.
- Deoxyuridine + hydrogenphosphate ⇌ 2-Deoxy-D-ribose 1-phosphate + uracil in the cytosol. Deoxyuridine Phosphorylase (EC 2.4.2.1, 2.4.2.2, 2.4.2.3, 2.4.2.4), encoded by (OM7_RS18985 or OM7_RS18980) or OM7_RS18940.
- ATP + GDP ⇌ ADP + GTP in the cytosol. Nucleoside-Diphosphate Kinase (ATP:GDP) (EC 2.7.4.6), encoded by OM7_RS15490.
- ATP + UDP ⇌ ADP + UTP in the cytosol. Nucleoside-Diphosphate Kinase (ATP:UDP) (EC 2.7.4.6), encoded by 1138933.3.1736_16.peg.
- ATP + Ammonium + UTP → ADP + CTP + 2 proton + hydrogenphosphate in the cytosol. CTP Synthase (NH3) (EC 6.3.4.2), encoded by OM7_RS15865.
- Cytidine + UTP → CMP + proton + UDP in the cytosol. UTPcytidine 5-phosphotransferase (EC 2.7.1.48), encoded by OM7_RS13535.
- Reduced thioredoxin + UTP → dUTP + Water + Oxidized thioredoxin in the cytosol. ribonucleoside-triphosphate reductase (UTP) (EC 1.17.4.2), encoded by OM7_RS16005.
- AMP + dUTP ⇌ ADP + dUDP in the cytosol. adenylate kinase (dUTP), encoded by 1138933.3.1232_17.peg.
- ATP + dUDP ⇌ ADP + dUTP in the cytosol. Nucleoside-Diphosphate Kinase (ATP:dUDP) (EC 2.7.4.6), encoded by OM7_RS15490.
- AMP + UTP ⇌ ADP + UDP in the cytosol. Uridine triphosphate:AMP phosphotransferase (EC 2.7.4.10), encoded by 1138933.3.1232_17.peg.
- Adenosine + hydrogenphosphate ⇌ Adenine + alpha-D-Ribose 1-phosphate in the cytosol. Purine-Nucleoside Phosphorylase (Adenosine) (EC 2.4.2.1), encoded by OM7_RS18980 or OM7_RS18985.
- Adenine + Water + proton → Hypoxanthine + Ammonium in the cytosol. adenine deaminase (EC 3.5.4.2), encoded by OM7_RS18605.
- hydrogenphosphate + xanthosine ⇌ alpha-D-Ribose 1-phosphate + Xanthine in the cytosol. Purine-Nucleoside Phosphorylase (Xanthosine) (EC 2.4.2.-, 2.4.2.1), encoded by OM7_RS18985 or OM7_RS18980.
- ADP + Reduced thioredoxin → dADP + Water + Oxidized thioredoxin in the cytosol. Ribonucleoside-Diphosphate Reductase (ADP) (EC 1.17.4.1), encoded by OM7_RS18215 and OM7_RS15580 and OM7_RS18220.
- GDP + Reduced thioredoxin → dGDP + Water + Oxidized thioredoxin in the cytosol. Ribonucleoside-Diphosphate Reductase (GDP) (EC 1.17.4.1), encoded by OM7_RS15580 and OM7_RS18215 and OM7_RS18220.
- AMP + dGTP ⇌ ADP + dGDP in the cytosol. adenylate kinase (dGTP), encoded by 1138933.3.1232_17.peg.
- ATP + dGMP ⇌ ADP + dGDP in the cytosol. Deoxyguanylate Kinase (dGMP:ATP) (EC 2.7.4.12, 2.7.4.13, 2.7.4.8), encoded by OM7_RS19695 or OM7_RS10400.
- ATP + dGDP ⇌ ADP + dGTP in the cytosol. Nucleoside-Diphosphate Kinase (ATP:dGDP) (EC 2.7.4.6), encoded by OM7_RS15490.
- dGTP + Water → Deoxyguanosine + triphosphate(5-) in the cytosol. Nucleoside triphosphate tripolyhydrolase (EC 3.1.5.1), encoded by OM7_RS07615.
- ATP + Deoxyguanosine → ADP + dGMP + proton in the cytosol. ATP:Deoxyguanosine 5-Phosphotransferase (EC 2.7.1.113), encoded by (OM7_RS14655 or OM7_RS15450 or OM7_RS13795) and (OM7_RS15450 or OM7_RS13795 or OM7_RS14655).
- AMP + triphosphate(5-) ⇌ ADP + Diphosphate in the cytosol. adenylate kinase (Inorganic triphosphate) (EC 2.7.4.3), encoded by OM7_RS13090.
- Reduced thioredoxin + UDP → dUDP + Water + Oxidized thioredoxin in the cytosol. Ribonucleoside-Diphosphate Reductase (UDP) (EC 1.17.4.1), encoded by OM7_RS18215 and OM7_RS15580 and OM7_RS18220.
- ATP + Reduced thioredoxin → dATP + Water + Oxidized thioredoxin in the cytosol. ribonucleoside-triphosphate reductase (ATP) (EC 1.17.4.2), encoded by OM7_RS16005.
- GTP + Reduced thioredoxin → dGTP + Water + Oxidized thioredoxin in the cytosol. ribonucleoside-triphosphate reductase (GTP) (EC 1.17.4.2), encoded by OM7_RS16005.
- ATP + proton + sulfate → 5-adenylyl sulfate(2-) + Diphosphate in the cytosol. Sulfate Adenylyltransferase (EC 2.7.7.4), encoded by 1138933.3.2493_11.peg.
- ATP + Thymidine → ADP + dTMP + proton in the cytosol. Thymidine Kinase (ATP:Thymidine) (EC 2.7.1.145, 2.7.1.21), encoded by OM7_RS17790.
- ATP + UMP → ADP + UDP in the cytosol. uridylate kinase (UMP) (EC 2.7.4.22), encoded by 1138933.3.491_15.peg.
- L-aspartate + GTP + IMP → N6-(1,2-Dicarboxyethyl)-AMP + GDP + 2 proton + hydrogenphosphate in the cytosol. Adenylosuccinate Synthase (EC 6.3.4.4), encoded by 1138933.3.2404.peg.
- Cytidine + ITP(3-) → CMP + proton + IDP(3-) in the cytosol. ITPcytidine 5-phosphotransferase (EC 2.7.4.14), encoded by OM7_RS11960.
- ATP + IDP(3-) ⇌ ADP + ITP(3-) in the cytosol. Nucleoside-Diphosphate Kinase (ATP:IDP) (EC 2.7.4.6), encoded by OM7_RS15490.
- ATP + GMP ⇌ ADP + GDP in the cytosol. Guanylate Kinase (GMP:ATP) (EC 2.7.4.8), encoded by OM7_RS10400 or OM7_RS19695.
- GMP + 2 proton + Nicotinamide adenine dinucleotide phosphate - reduced → IMP + Nicotinamide adenine dinucleotide phosphate + Ammonium in the cytosol. GMP Reductase (EC 1.7.1.7), encoded by 1138933.3.964.peg.
- Water + IMP + Nicotinamide adenine dinucleotide → proton + Nicotinamide adenine dinucleotide - reduced + Xanthosine 5-phosphate in the cytosol. IMP Dehydrogenase (EC 1.1.1.205), encoded by 1138933.3.2425_19.peg or 1138933.3.2659_19.peg or 1138933.3.834_19.peg.
- ATP + L-glutamine + Water + Xanthosine 5-phosphate → AMP + L-glutamate + GMP + 2 proton + Diphosphate in the cytosol. GMP Synthase (EC 6.3.5.2), encoded by 1138933.3.2378_17.peg.

Genes: OM7_RS18605, 1138933.3.1232_17.peg, OM7_RS13090, OM7_RS18400, OM7_RS15025, 1138933.3.2404.peg, OM7_RS15865, OM7_RS13535, OM7_RS11960, OM7_RS13795, OM7_RS15450, OM7_RS14655, OM7_RS19695, OM7_RS10400, OM7_RS15965, OM7_RS17790, OM7_RS18985, OM7_RS18980, OM7_RS18940, 1138933.3.964.peg, 1138933.3.2378_17.peg, 1138933.3.2425_19.peg, 1138933.3.2659_19.peg, 1138933.3.834_19.peg, OM7_RS15490, 1138933.3.1736_16.peg, OM7_RS07615, OM7_RS18215, OM7_RS15580, OM7_RS18220, OM7_RS16005, 1138933.3.2493_11.peg, 1138933.3.1065_20.peg, 1138933.3.491_15.peg

Subsystem: Nucleotide interconversion